Model Exported from COBRA Toolbox (emilpaulitz/PCM): galactolipid synthesis, prokaryotic pathway
Organism: an organism or community that the file does not name
37 reactions and 4 genes.

1. monogalactosyldiacylglycerol synthase, EC 2.4.1.46
   UDP-alpha-D-galactose [chloroplast] + [GL0201] DG(16:0/16:0) [chloroplastMembrane] => Uridine diphosphate [chloroplast] + H+, proton [chloroplast] + [GL0501] MGDG(16:0/16:0) [chloroplastMembrane]
   KEGG R02691

2. palmitoyl-(glycerolipid) 7-desaturase, EC 1.14.19.42
   O2, oxygen [chloroplast] + 2 H+, proton [chloroplast] + 2 Reduced ferredoxin [chloroplast] + [GL0501] MGDG(16:0/16:0) [chloroplastMembrane] => 2 H2O, water [chloroplast] + 2 Oxidized ferredoxin [chloroplast] + [GL0501] MGDG(16:0/16:1(7Z)) [chloroplastMembrane]
   Genes: ATJea_3G25000

3. palmitoyl-(glycerolipid) 7-desaturase, EC 1.14.19.42
   O2, oxygen [chloroplast] + 2 H+, proton [chloroplast] + 2 Reduced ferredoxin [chloroplast] + [GL0501] MGDG(16:0/16:1(7Z)) [chloroplastMembrane] => 2 H2O, water [chloroplast] + 2 Oxidized ferredoxin [chloroplast] + [GL0501] MGDG(16:1(7Z)/16:1(7Z)) [chloroplastMembrane]
   Genes: ATJea_3G25000

4. omega-6 fatty acid desaturase, chloroplastic, EC 1.14.19.23
   O2, oxygen [chloroplast] + 2 H+, proton [chloroplast] + 2 Reduced ferredoxin [chloroplast] + [GL0501] MGDG(16:1(7Z)/16:1(7Z)) [chloroplastMembrane] => 2 H2O, water [chloroplast] + 2 Oxidized ferredoxin [chloroplast] + [GL0501] MGDG(16:1(7Z)/16:2(7Z,10Z)) [chloroplastMembrane]
   Genes: ATJea_4G37850

5. omega-6 fatty acid desaturase, chloroplastic, EC 1.14.19.23
   O2, oxygen [chloroplast] + 2 H+, proton [chloroplast] + 2 Reduced ferredoxin [chloroplast] + [GL0501] MGDG(16:1(7Z)/16:2(7Z,10Z)) [chloroplastMembrane] => 2 H2O, water [chloroplast] + 2 Oxidized ferredoxin [chloroplast] + [GL0501] MGDG(16:2(7Z,10Z)/16:2(7Z,10Z)) [chloroplastMembrane]
   Genes: ATJea_4G37850

6. sn-2 acyl-lipid omega-3 desaturase, chloroplastic, EC 1.14.19.35
   O2, oxygen [chloroplast] + 2 H+, proton [chloroplast] + 2 Reduced ferredoxin [chloroplast] + [GL0501] MGDG(16:2(7Z,10Z)/16:2(7Z,10Z)) [chloroplastMembrane] => 2 H2O, water [chloroplast] + 2 Oxidized ferredoxin [chloroplast] + [GL0501] MGDG(16:2(7Z,10Z)/16:3(7Z,10Z,13Z)) [chloroplastMembrane]
   Genes: ATJea_3G20040

7. digalactosyldiacylglycerol synthase, EC 2.4.1.241
   UDP-alpha-D-galactose [chloroplast] + [GL0501] MGDG(16:2(7Z,10Z)/16:3(7Z,10Z,13Z)) [chloroplastMembrane] => Uridine diphosphate [chloroplast] + H+, proton [chloroplast] + [GL0501] DGDG(16:2(7Z,10Z)/16:3(7Z,10Z,13Z)) [chloroplastMembrane]
   KEGG R04469

8. palmitoyl-(glycerolipid) 7-desaturase, EC 1.14.19.42
   O2, oxygen [chloroplast] + 2 H+, proton [chloroplast] + 2 Reduced ferredoxin [chloroplast] + [GL0501] MGDG(18:1(9Z)/16:0), prokaryotic [chloroplastMembrane] => 2 H2O, water [chloroplast] + 2 Oxidized ferredoxin [chloroplast] + [GL0501] MGDG(18:1(9Z)/16:1(7Z)), prokaryotic [chloroplastMembrane]
   Genes: ATJea_3G25000

9. omega-6 fatty acid desaturase, chloroplastic, EC 1.14.19.23
   O2, oxygen [chloroplast] + 2 H+, proton [chloroplast] + 2 Reduced ferredoxin [chloroplast] + [GL0501] MGDG(18:1(9Z)/16:1(7Z)), prokaryotic [chloroplastMembrane] => 2 H2O, water [chloroplast] + 2 Oxidized ferredoxin [chloroplast] + [GL0501] MGDG(18:2(9Z,12Z)/16:1(7Z)), prokaryotic [chloroplastMembrane]
   Genes: ATJea_4G37850

10. omega-6 fatty acid desaturase, chloroplastic, EC 1.14.19.23
   O2, oxygen [chloroplast] + 2 H+, proton [chloroplast] + 2 Reduced ferredoxin [chloroplast] + [GL0501] MGDG(18:2(9Z,12Z)/16:1(7Z)), prokaryotic [chloroplastMembrane] => 2 H2O, water [chloroplast] + 2 Oxidized ferredoxin [chloroplast] + [GL0501] MGDG(18:2(9Z,12Z)/16:2(7Z,10Z)), prokaryotic [chloroplastMembrane]
   Genes: ATJea_4G37850

11. sn-2 acyl-lipid omega-3 desaturase, chloroplastic, EC 1.14.19.35
   O2, oxygen [chloroplast] + 2 H+, proton [chloroplast] + 2 Reduced ferredoxin [chloroplast] + [GL0501] MGDG(18:2(9Z,12Z)/16:2(7Z,10Z)), prokaryotic [chloroplastMembrane] => 2 H2O, water [chloroplast] + 2 Oxidized ferredoxin [chloroplast] + [GL0501] MGDG(18:2(9Z,12Z)/16:3(7Z,10Z,13Z)), prokaryotic [chloroplastMembrane]
   Genes: ATJea_3G20040

12. sn-2 acyl-lipid omega-3 desaturase, chloroplastic, EC 1.14.19.35
   O2, oxygen [chloroplast] + 2 H+, proton [chloroplast] + 2 Reduced ferredoxin [chloroplast] + [GL0501] MGDG(18:2(9Z,12Z)/16:3(7Z,10Z,13Z)), prokaryotic [chloroplastMembrane] => 2 H2O, water [chloroplast] + 2 Oxidized ferredoxin [chloroplast] + [GL0501] MGDG(18:3(9Z,12Z,15Z)/16:3(7Z,10Z,13Z)), prokaryotic [chloroplastMembrane]
   Genes: ATJea_3G20040

13. sn-2 acyl-lipid omega-3 desaturase, chloroplastic, EC 1.14.19.35
   O2, oxygen [chloroplast] + 2 H+, proton [chloroplast] + 2 Reduced ferredoxin [chloroplast] + [GL0501] MGDG(18:2(9Z,12Z)/16:3(7Z,10Z,13Z)), prokaryotic [chloroplastMembrane] => 2 H2O, water [chloroplast] + 2 Oxidized ferredoxin [chloroplast] + [GL0501] MGDG(18:3(9Z,12Z,15Z)/16:3(7Z,10Z,13Z)), prokaryotic [chloroplastMembrane]
   Genes: ATJea_5G14470

14. sn-2 acyl-lipid omega-3 desaturase, chloroplastic, EC 1.14.19.35
   O2, oxygen [chloroplast] + 2 H+, proton [chloroplast] + 2 Reduced ferredoxin [chloroplast] + [GL0501] MGDG(18:2(9Z,12Z)/16:2(7Z,10Z)), prokaryotic [chloroplastMembrane] => 2 H2O, water [chloroplast] + 2 Oxidized ferredoxin [chloroplast] + [GL0501] MGDG(18:2(9Z,12Z)/16:3(7Z,10Z,13Z)), prokaryotic [chloroplastMembrane]
   Genes: ATJea_5G14470

15. sn-2 acyl-lipid omega-3 desaturase, chloroplastic, EC 1.14.19.35
   O2, oxygen [chloroplast] + 2 H+, proton [chloroplast] + 2 Reduced ferredoxin [chloroplast] + [GL0501] MGDG(18:2(9Z,12Z)/16:2(7Z,10Z)), prokaryotic [chloroplastMembrane] => 2 H2O, water [chloroplast] + 2 Oxidized ferredoxin [chloroplast] + [GL0501] MGDG(18:3(9Z,12Z,15Z)/16:2(7Z,10Z)), prokaryotic [chloroplastMembrane]
   Genes: ATJea_3G20040

16. sn-2 acyl-lipid omega-3 desaturase, chloroplastic, EC 1.14.19.35
   O2, oxygen [chloroplast] + 2 H+, proton [chloroplast] + 2 Reduced ferredoxin [chloroplast] + [GL0501] MGDG(18:3(9Z,12Z,15Z)/16:2(7Z,10Z)), prokaryotic [chloroplastMembrane] => 2 H2O, water [chloroplast] + 2 Oxidized ferredoxin [chloroplast] + [GL0501] MGDG(18:3(9Z,12Z,15Z)/16:3(7Z,10Z,13Z)), prokaryotic [chloroplastMembrane]
   Genes: ATJea_3G20040

17. sn-2 acyl-lipid omega-3 desaturase, chloroplastic, EC 1.14.19.35
   O2, oxygen [chloroplast] + 2 H+, proton [chloroplast] + 2 Reduced ferredoxin [chloroplast] + [GL0501] MGDG(18:3(9Z,12Z,15Z)/16:2(7Z,10Z)), prokaryotic [chloroplastMembrane] => 2 H2O, water [chloroplast] + 2 Oxidized ferredoxin [chloroplast] + [GL0501] MGDG(18:3(9Z,12Z,15Z)/16:3(7Z,10Z,13Z)), prokaryotic [chloroplastMembrane]
   Genes: ATJea_5G14470

18. sn-2 acyl-lipid omega-3 desaturase, chloroplastic, EC 1.14.19.35
   O2, oxygen [chloroplast] + 2 H+, proton [chloroplast] + 2 Reduced ferredoxin [chloroplast] + [GL0501] MGDG(18:2(9Z,12Z)/16:2(7Z,10Z)), prokaryotic [chloroplastMembrane] => 2 H2O, water [chloroplast] + 2 Oxidized ferredoxin [chloroplast] + [GL0501] MGDG(18:3(9Z,12Z,15Z)/16:2(7Z,10Z)), prokaryotic [chloroplastMembrane]
   Genes: ATJea_5G14470

19. omega-6 fatty acid desaturase, chloroplastic, EC 1.14.19.23
   O2, oxygen [chloroplast] + 2 H+, proton [chloroplast] + 2 Reduced ferredoxin [chloroplast] + [GL0501] MGDG(18:1(9Z)/16:1(7Z)), prokaryotic [chloroplastMembrane] => 2 H2O, water [chloroplast] + 2 Oxidized ferredoxin [chloroplast] + [GL0501] MGDG(18:1(9Z)/16:2(7Z,10Z)), prokaryotic [chloroplastMembrane]
   Genes: ATJea_4G37850

20. omega-6 fatty acid desaturase, chloroplastic, EC 1.14.19.23
   O2, oxygen [chloroplast] + 2 H+, proton [chloroplast] + 2 Reduced ferredoxin [chloroplast] + [GL0501] MGDG(18:1(9Z)/16:2(7Z,10Z)), prokaryotic [chloroplastMembrane] => 2 H2O, water [chloroplast] + 2 Oxidized ferredoxin [chloroplast] + [GL0501] MGDG(18:2(9Z,12Z)/16:2(7Z,10Z)), prokaryotic [chloroplastMembrane]
   Genes: ATJea_4G37850

21. omega-6 fatty acid desaturase, chloroplastic, EC 1.14.19.23
   O2, oxygen [chloroplast] + 2 H+, proton [chloroplast] + 2 Reduced ferredoxin [chloroplast] + [GL0501] DGDG(18:1(9Z)/16:0), prokaryotic [chloroplastMembrane] => 2 H2O, water [chloroplast] + 2 Oxidized ferredoxin [chloroplast] + [GL0501] DGDG(18:2(9Z,12Z)/16:0), prokaryotic [chloroplastMembrane]
   Genes: ATJea_4G37850

22. sn-2 acyl-lipid omega-3 desaturase, chloroplastic, EC 1.14.19.35
   O2, oxygen [chloroplast] + 2 H+, proton [chloroplast] + 2 Reduced ferredoxin [chloroplast] + [GL0501] DGDG(18:2(9Z,12Z)/16:0), prokaryotic [chloroplastMembrane] => 2 H2O, water [chloroplast] + 2 Oxidized ferredoxin [chloroplast] + [GL0501] DGDG(18:3(9Z,12Z,15Z)/16:0), prokaryotic [chloroplastMembrane]
   Genes: ATJea_3G20040

23. sn-2 acyl-lipid omega-3 desaturase, chloroplastic, EC 1.14.19.35
   O2, oxygen [chloroplast] + 2 H+, proton [chloroplast] + 2 Reduced ferredoxin [chloroplast] + [GL0501] DGDG(18:2(9Z,12Z)/16:0), prokaryotic [chloroplastMembrane] => 2 H2O, water [chloroplast] + 2 Oxidized ferredoxin [chloroplast] + [GL0501] DGDG(18:3(9Z,12Z,15Z)/16:0), prokaryotic [chloroplastMembrane]
   Genes: ATJea_5G14470

24. omega-6 fatty acid desaturase, chloroplastic, EC 1.14.19.23
   O2, oxygen [chloroplast] + 2 H+, proton [chloroplast] + 2 Reduced ferredoxin [chloroplast] + [GL0501] DGDG(18:1(9Z)/16:2(7Z,10Z)), prokaryotic [chloroplastMembrane] => 2 H2O, water [chloroplast] + 2 Oxidized ferredoxin [chloroplast] + [GL0501] DGDG(18:2(9Z,12Z)/16:2(7Z,10Z)), prokaryotic [chloroplastMembrane]
   Genes: ATJea_4G37850

25. sn-2 acyl-lipid omega-3 desaturase, chloroplastic, EC 1.14.19.35
   O2, oxygen [chloroplast] + 2 H+, proton [chloroplast] + 2 Reduced ferredoxin [chloroplast] + [GL0501] DGDG(18:2(9Z,12Z)/16:2(7Z,10Z)), prokaryotic [chloroplastMembrane] => 2 H2O, water [chloroplast] + 2 Oxidized ferredoxin [chloroplast] + [GL0501] DGDG(18:3(9Z,12Z,15Z)/16:2(7Z,10Z)), prokaryotic [chloroplastMembrane]
   Genes: ATJea_3G20040

26. sn-2 acyl-lipid omega-3 desaturase, chloroplastic, EC 1.14.19.35
   O2, oxygen [chloroplast] + 2 H+, proton [chloroplast] + 2 Reduced ferredoxin [chloroplast] + [GL0501] DGDG(18:2(9Z,12Z)/16:2(7Z,10Z)), prokaryotic [chloroplastMembrane] => 2 H2O, water [chloroplast] + 2 Oxidized ferredoxin [chloroplast] + [GL0501] DGDG(18:3(9Z,12Z,15Z)/16:2(7Z,10Z)), prokaryotic [chloroplastMembrane]
   Genes: ATJea_5G14470

27. omega-6 fatty acid desaturase, chloroplastic, EC 1.14.19.23
   O2, oxygen [chloroplast] + 2 H+, proton [chloroplast] + 2 Reduced ferredoxin [chloroplast] + [GL0501] MGDG(16:0/16:1(7Z)) [chloroplastMembrane] => 2 H2O, water [chloroplast] + 2 Oxidized ferredoxin [chloroplast] + [GL0501] MGDG(16:0/16:2(7Z,10Z)) [chloroplastMembrane]
   Genes: ATJea_4G37850

28. sn-2 acyl-lipid omega-3 desaturase, chloroplastic, EC 1.14.19.35
   O2, oxygen [chloroplast] + 2 H+, proton [chloroplast] + 2 Reduced ferredoxin [chloroplast] + [GL0501] MGDG(16:0/16:2(7Z,10Z)) [chloroplastMembrane] => 2 H2O, water [chloroplast] + 2 Oxidized ferredoxin [chloroplast] + [GL0501] MGDG(16:0/16:3(7Z,10Z,13Z)) [chloroplastMembrane]
   Genes: ATJea_3G20040

29. sn-2 acyl-lipid omega-3 desaturase, chloroplastic, EC 1.14.19.35
   O2, oxygen [chloroplast] + 2 H+, proton [chloroplast] + 2 Reduced ferredoxin [chloroplast] + [GL0501] MGDG(16:0/16:2(7Z,10Z)) [chloroplastMembrane] => 2 H2O, water [chloroplast] + 2 Oxidized ferredoxin [chloroplast] + [GL0501] MGDG(16:0/16:3(7Z,10Z,13Z)) [chloroplastMembrane]
   Genes: ATJea_5G14470

30. omega-6 fatty acid desaturase, chloroplastic, EC 1.14.19.23
   O2, oxygen [chloroplast] + 2 H+, proton [chloroplast] + 2 Reduced ferredoxin [chloroplast] + [GL0501] DGDG(16:1(7Z)/16:1(7Z)) [chloroplastMembrane] => 2 H2O, water [chloroplast] + 2 Oxidized ferredoxin [chloroplast] + [GL0501] DGDG(16:1(7Z)_16:2(7Z,10Z)) [chloroplastMembrane]
   Genes: ATJea_4G37850

31. omega-6 fatty acid desaturase, chloroplastic, EC 1.14.19.23
   O2, oxygen [chloroplast] + 2 H+, proton [chloroplast] + 2 Reduced ferredoxin [chloroplast] + [GL0501] DGDG(16:1(7Z)_16:2(7Z,10Z)) [chloroplastMembrane] => 2 H2O, water [chloroplast] + 2 Oxidized ferredoxin [chloroplast] + [GL0501] DGDG(16:2(7Z,10Z)/16:2(7Z,10Z)) [chloroplastMembrane]
   Genes: ATJea_4G37850

32. sn-2 acyl-lipid omega-3 desaturase, chloroplastic, EC 1.14.19.35
   O2, oxygen [chloroplast] + 2 H+, proton [chloroplast] + 2 Reduced ferredoxin [chloroplast] + [GL0501] DGDG(16:2(7Z,10Z)/16:2(7Z,10Z)) [chloroplastMembrane] => 2 H2O, water [chloroplast] + 2 Oxidized ferredoxin [chloroplast] + [GL0501] DGDG(16:2(7Z,10Z)/16:3(7Z,10Z,13Z)) [chloroplastMembrane]
   Genes: ATJea_3G20040

33. sn-2 acyl-lipid omega-3 desaturase, chloroplastic, EC 1.14.19.35
   O2, oxygen [chloroplast] + 2 H+, proton [chloroplast] + 2 Reduced ferredoxin [chloroplast] + [GL0501] DGDG(16:2(7Z,10Z)/16:2(7Z,10Z)) [chloroplastMembrane] => 2 H2O, water [chloroplast] + 2 Oxidized ferredoxin [chloroplast] + [GL0501] DGDG(16:2(7Z,10Z)/16:3(7Z,10Z,13Z)) [chloroplastMembrane]
   Genes: ATJea_5G14470

34. sn-2 acyl-lipid omega-3 desaturase, chloroplastic, EC 1.14.19.35
   O2, oxygen [chloroplast] + 2 H+, proton [chloroplast] + 2 Reduced ferredoxin [chloroplast] + [GL0501] DGDG(18:2(9Z,12Z)/16:3(7Z,10Z,13Z)), prokaryotic [chloroplastMembrane] => 2 H2O, water [chloroplast] + 2 Oxidized ferredoxin [chloroplast] + [GL0501] DGDG(18:3(9Z,12Z,15Z)/16:3(7Z,10Z,13Z)), prokaryotic [chloroplastMembrane]
   Genes: ATJea_3G20040

35. sn-2 acyl-lipid omega-3 desaturase, chloroplastic, EC 1.14.19.35
   O2, oxygen [chloroplast] + 2 H+, proton [chloroplast] + 2 Reduced ferredoxin [chloroplast] + [GL0501] DGDG(18:2(9Z,12Z)/16:3(7Z,10Z,13Z)), prokaryotic [chloroplastMembrane] => 2 H2O, water [chloroplast] + 2 Oxidized ferredoxin [chloroplast] + [GL0501] DGDG(18:3(9Z,12Z,15Z)/16:3(7Z,10Z,13Z)), prokaryotic [chloroplastMembrane]
   Genes: ATJea_5G14470

36. sn-2 acyl-lipid omega-3 desaturase, chloroplastic, EC 1.14.19.35
   O2, oxygen [chloroplast] + 2 H+, proton [chloroplast] + 2 Reduced ferredoxin [chloroplast] + [GL0501] MGDG(16:2(7Z,10Z)/16:2(7Z,10Z)) [chloroplastMembrane] => 2 H2O, water [chloroplast] + 2 Oxidized ferredoxin [chloroplast] + [GL0501] MGDG(16:2(7Z,10Z)/16:3(7Z,10Z,13Z)) [chloroplastMembrane]
   Genes: ATJea_5G14470

37. monogalactosyldiacylglycerol synthase, EC 2.4.1.46
   UDP-alpha-D-galactose [chloroplast] + [GL0201] DG(18:1(9Z)/16:0), prokaryotic [chloroplastMembrane] => Uridine diphosphate [chloroplast] + H+, proton [chloroplast] + [GL0501] MGDG(18:1(9Z)/16:0), prokaryotic [chloroplastMembrane]
   KEGG R02691

Genes: ATJea_3G25000, ATJea_4G37850, ATJea_3G20040, ATJea_5G14470